Path2Models BMID000000142247: Limonene and pinene degradation
Organism: Phaeobacter gallaeciensis (strain 2.10)
2 reactions and 1 gene.
The model assigns no subsystems; reactions are grouped by the KEGG pathway of their KEGG reaction, so a group may be only a fragment of its pathway. Arrows are two-way because the pipeline did not curate directions.

1. trans-2-Methyl-5-isopropylhexa-2,5-dienoyl-CoA hydro-lyase, EC 4.2.1.17
   3-Hydroxy-2,6-dimethyl-5-methylene-heptanoyl-CoA <=> trans-2-Methyl-5-isopropylhexa-2,5-dienoyl-CoA + H2O  (intracellular)
   Genes: PGA2_c12020

2. cis-2-Methyl-5-isopropylhexa-2,5-dienoyl-CoA hydro-lyase, EC 4.2.1.17
   3-Hydroxy-2,6-dimethyl-5-methylene-heptanoyl-CoA <=> cis-2-Methyl-5-isopropylhexa-2,5-dienoyl-CoA + H2O  (intracellular)
   Genes: PGA2_c12020